One subsystem of AGORA2 Helicobacter pylori GAM105Ai, a genome-scale metabolic model of Helicobacter pylori GAM105Ai, version 2.01: 4 reactions and 1 gene.
Reactions are grouped by the subsystem they have in other AGORA2 strains.

1. Chloramphenicol Microbiota nitroreduction
   Chloramphenicol + proton + Nicotinamide adenine dinucleotide phosphate - reduced ⇌ Water + Nicotinamide adenine dinucleotide phosphate + Nitrosochloramphenicol  (cytoplasm)
   Genes: 1159022.3.750.peg

2. Cytochrome Cbb3 oxidase (Ubiquinol), periplasmatic
   4 proton [cytoplasm] + 0.5 O2 [cytoplasm] + Ubiquinol-8 [cytoplasm] → Water [cytoplasm] + 4 proton [periplasm] + Ubiquinone-8 [cytoplasm]

3. Clonazepam Microbiota nitroreduction
   Clonazepam + 3 proton + 3 Nicotinamide adenine dinucleotide phosphate - reduced ⇌ 7-Aminoclonazepam + 2 Water + 3 Nicotinamide adenine dinucleotide phosphate  (cytoplasm)
   Genes: 1159022.3.750.peg

4. Nitrazepam Microbiota nitroreduction
   3 proton + 3 Nicotinamide adenine dinucleotide phosphate - reduced + Nitrazepam, Benzalin, Neozepam ⇌ 7-Amino Nitrozepam + 2 Water + 3 Nicotinamide adenine dinucleotide phosphate  (cytoplasm)
   Genes: 1159022.3.750.peg

Subsystem: Drug metabolism